Glycerophospholipid metabolism in Achromobacter xylosoxidans (part 2 of 2)
Subsystem of Achromobacter xylosoxidans GCA_034424905.1 (cristalzucsd/Achromobacter_xylosoxidans), a genome-scale metabolic model of Achromobacter xylosoxidans. It holds 159 reactions and 32 genes.
The model file names no subsystems; reactions are grouped by the subsystem or pathway that their identifiers have in BiGG, VMH, KEGG or MetaCyc, so a group may be only a fragment of its pathway.

82. Phosphatidylglycerol phosphate phosphatase (periplasm, n-C18:0), EC 3.1.3.27
   H2O + Phosphatidylglycerophosphate (dioctadecanoyl, n-C18:0) → Phosphatidylglycerol (dioctadecanoyl, n-C18:0) + Phosphate  (periplasm)
   Genes: G_MDZ5628267__46__1
   MetaNetX MNXR102566

83. Lysophospholipase L2 (2-acylglycerophosphotidate, n-C14:1), EC 3.1.1.5
   2-tetradec-7-enoyl-sn-glycerol 3-phosphate + H2O → 2 H+ + Glycerol 3-phosphate + Tetradecenoate (n-C14:1)  (cytoplasm)
   Genes: G_MDZ5625920__46__1
   MetaNetX MNXR101164

84. 2-acyl-glycerophospho-ethanolamine acyltransferase (n-C14:1)
   ATP + Tetradecenoate (n-C14:1) + 2-Acyl-sn-glycero-3-phosphoethanolamine (n-C14:1) → Phosphatidylethanolamine (ditetradec-7-enoyl, n-C14:1) + Diphosphate + AMP  (cytoplasm)
   Genes: G_MDZ5627654__46__1
   MetaNetX MNXR94759

85. 2-acyl-glycerophospho-glycerol acyltransferase (n-C14:1)
   ATP + 2-Acyl-sn-glycero-3-phosphoglycerol (n-C14:1) + Tetradecenoate (n-C14:1) → Diphosphate + Phosphatidylglycerol (ditetradec-7-enoyl, n-C14:1) + AMP  (cytoplasm)
   Genes: G_MDZ5627363__46__1 or G_MDZ5629279__46__1 or G_MDZ5626470__46__1 or G_MDZ5627785__46__1 or G_MDZ5629520__46__1 or G_MDZ5627654__46__1
   MetaNetX MNXR94773

86. Glycerophosphodiester phosphodiesterase (Glycerophosphoserine), EC 3.1.4.46
   Glycerophosphoserine + H2O → H+ + Glycerol 3-phosphate + L-Serine  (cytoplasm)
   Genes: G_MDZ5628033__46__1
   Rhea 29877, 29875; MetaNetX MNXR100412

87. Phosphatidylserine decarboxylase (n-C14:0)
   H+ + Phosphatidylserine (ditetradecanoyl, n-C14:0) → Phosphatidylethanolamine (ditetradecanoyl, n-C14:0) + CO2  (cytoplasm)
   Genes: G_MDZ5624230__46__1
   MetaNetX MNXR103230

88. Lysophospholipase L1 (2-acylglycerophosphotidate, n-C14:1) (periplasm), EC 3.1.1.5
   H2O + 1-tetradec-7-enoyl-sn-glycerol 3-phosphate → H+ + Tetradecenoate (n-C14:1) + Glycerol 3-phosphate  (periplasm)
   Genes: G_MDZ5625920__46__1
   MetaNetX MNXR101143

89. Lysophospholipase L1 (2-acylglycerophosphotidate, n-C18:0) (periplasm), EC 3.1.1.5
   1-octadecanoyl-sn-glycerol 3-phosphate + H2O → H+ + Octadecanoate (n-C18:0) + Glycerol 3-phosphate  (periplasm)
   Genes: G_MDZ5625920__46__1
   MetaNetX MNXR101146

90. Phosphatidylglycerol phosphate phosphatase (periplasm, n-C14:0), EC 3.1.3.27
   H2O + Phosphatidylglycerophosphate (didodecanoyl, n-C12:0) → Phosphatidylglycerol (didodecanoyl, n-C12:0) + Phosphate  (periplasm)
   Genes: G_MDZ5628267__46__1
   MetaNetX MNXR102560

91. Phosphatidylglycerol phosphate phosphatase (periplasm, n-C18:1), EC 3.1.3.27
   H2O + Phosphatidylglycerophosphate (dioctadec-11-enoyl, n-C18:1) → Phosphatidylglycerol (dioctadec-11-enoyl, n-C18:1) + Phosphate  (periplasm)
   Genes: G_MDZ5628267__46__1
   MetaNetX MNXR102567

92. Lysophospholipase L2 (2-acylglycerophosphoethanolamine, n-C16:0), EC 3.1.1.5
   2-Acyl-sn-glycero-3-phosphoethanolamine (n-C16:0) + H2O → H+ + Sn-Glycero-3-phosphoethanolamine + Hexadecanoate (n-C16:0)  (cytoplasm)
   Genes: G_MDZ5625920__46__1
   MetaNetX MNXR101186

93. 2-acyl-glycerophospho-ethanolamine acyltransferase (n-C16:0), EC 2.3.1.40
   ATP + 2-Acyl-sn-glycero-3-phosphoethanolamine (n-C16:0) + Hexadecanoate (n-C16:0) → Diphosphate + Phosphatidylethanolamine (dihexadecanoyl, n-C16:0) + AMP  (cytoplasm)
   Genes: G_MDZ5627363__46__1 or G_MDZ5629279__46__1 or G_MDZ5626470__46__1 or G_MDZ5627785__46__1 or G_MDZ5629520__46__1 or G_MDZ5627654__46__1
   MetaNetX MNXR94760

94. 2-acyl-glycerophospho-glycerol acyltransferase (n-C16:0)
   ATP + 2-Acyl-sn-glycero-3-phosphoglycerol (n-C16:0) + Hexadecanoate (n-C16:0) → Diphosphate + Phosphatidylglycerol (dihexadecanoyl, n-C16:0) + AMP  (cytoplasm)
   Genes: G_MDZ5627654__46__1
   MetaNetX MNXR94774

95. Diacylglycerol kinase (n-C14:0)
   ATP + 1,2-Diacyl-sn-glycerol (ditetradecanoyl, n-C14:0) → H+ + ADP + 1,2-ditetradecanoyl-sn-glycerol 3-phosphate  (cytoplasm)
   Genes: G_MDZ5628271__46__1
   MetaNetX MNXR97092

96. Diacylglycerol kinase (n-C16:0), EC 2.7.1.107
   ATP + 1,2-Diacyl-sn-glycerol (dihexadecanoyl, n-C16:0) → 1,2-dihexadecanoyl-sn-glycerol 3-phosphate + H+ + ADP  (cytoplasm)
   Genes: G_MDZ5628271__46__1
   MetaNetX MNXR97094

97. Diacylglycerol kinase (n-C14:1)
   ATP + 1,2-Diacyl-sn-glycerol (ditetradec-7-enoyl, n-C14:1) → H+ + 1,2-ditetradec-7-enoyl-sn-glycerol 3-phosphate + ADP  (cytoplasm)
   Genes: G_MDZ5628271__46__1
   MetaNetX MNXR97093

98. Diacylglycerol kinase (n-C16:1)
   ATP + 1,2-Diacyl-sn-glycerol (dihexadec-9-enoyl, n-C16:1) → H+ + ADP + 1,2-dihexadec-9-enoyl-sn-glycerol 3-phosphate  (cytoplasm)
   Genes: G_MDZ5628271__46__1
   MetaNetX MNXR97097

99. Phosphatidylglycerol phosphate phosphatase (periplasm, n-C16:1), EC 3.1.3.27
   H2O + Phosphatidylglycerophosphate (dihexadec-9-enoyl, n-C16:1) → Phosphatidylglycerol (dihexadec-9-enoyl, n-C16:1) + Phosphate  (periplasm)
   Genes: G_MDZ5628267__46__1
   MetaNetX MNXR102565

100. Diacylglycerol kinase (n-C18:0)
   ATP + 1,2-Diacyl-sn-glycerol (dioctadecanoyl, n-C18:0) → H+ + ADP + 1,2-dioctadecanoyl-sn-glycerol 3-phosphate  (cytoplasm)
   Genes: G_MDZ5628271__46__1
   MetaNetX MNXR97098

101. Diacylglycerol kinase (n-C18:1)
   ATP + 1,2-Diacyl-sn-glycerol (dioctadec-11-enoyl, n-C18:1) → H+ + 1,2-dioctadec-11-enoyl-sn-glycerol 3-phosphate + ADP  (cytoplasm)
   Genes: G_MDZ5628271__46__1
   MetaNetX MNXR97100

102. Lysophospholipase L1 (2-acylglycerophosphotidate, n-C12:0) (periplasm), EC 3.1.1.5
   1-dodecanoyl-sn-glycerol 3-phosphate + H2O → H+ + Dodecanoate (n-C12:0) + Glycerol 3-phosphate  (periplasm)
   Genes: G_MDZ5625920__46__1
   MetaNetX MNXR101141

103. Lysophospholipase L1 (2-acylglycerophosphotidate, n-C14:0) (periplasm), EC 3.1.1.5
   H2O + 1-tetradecanoyl-sn-glycerol 3-phosphate → H+ + Tetradecanoate (n-C14:0) + Glycerol 3-phosphate  (periplasm)
   Genes: G_MDZ5625920__46__1
   MetaNetX MNXR101142

104. Lysophospholipase L2 (2-acylglycerophosphotidate, n-C12:0), EC 3.1.1.5
   2-dodecanoyl-sn-glycerol 3-phosphate + H2O → 2 H+ + Glycerol 3-phosphate + Dodecanoate (n-C12:0)  (cytoplasm)
   Genes: G_MDZ5625920__46__1
   MetaNetX MNXR101162

105. 2-acyl-glycerophospho-ethanolamine acyltransferase (n-C12:0)
   2-Acyl-sn-glycero-3-phosphoethanolamine (n-C12:0) + ATP + Dodecanoate (n-C12:0) → Phosphatidylethanolamine (didodecanoyl, n-C12:0) + Diphosphate + AMP  (cytoplasm)
   Genes: G_MDZ5627363__46__1 or G_MDZ5629279__46__1 or G_MDZ5626470__46__1 or G_MDZ5627785__46__1 or G_MDZ5629520__46__1 or G_MDZ5627654__46__1
   MetaNetX MNXR94757

106. 2-acyl-glycerophospho-glycerol acyltransferase (n-C12:0)
   2-Acyl-sn-glycero-3-phosphoglycerol (n-C12:0) + ATP + Dodecanoate (n-C12:0) → Phosphatidylglycerol (didodecanoyl, n-C12:0) + Diphosphate + AMP  (cytoplasm)
   Genes: G_MDZ5627363__46__1 or G_MDZ5629279__46__1 or G_MDZ5626470__46__1 or G_MDZ5627785__46__1 or G_MDZ5629520__46__1 or G_MDZ5627654__46__1
   MetaNetX MNXR94771

107. Lysophospholipase L1 (2-acylglycerophosphotidate, n-C16:1) (periplasm)
   H2O + 1-hexadec-9-enoyl-sn-glycerol 3-phosphate → H+ + Glycerol 3-phosphate + Hexadecenoate (n-C16:1)  (periplasm)
   Genes: G_MDZ5625920__46__1
   MetaNetX MNXR101145

108. Lysophospholipase L1 (2-acylglycerophosphotidate, n-C16:0) (periplasm), EC 3.1.1.5
   H2O + 1-hexadecanoyl-sn-glycerol 3-phosphate → Hexadecanoate (n-C16:0) + H+ + Glycerol 3-phosphate  (periplasm)
   Genes: G_MDZ5625920__46__1
   MetaNetX MNXR101144

109. Lysophospholipase L2 (2-acylglycerophosphotidate, n-C14:0), EC 3.1.1.5
   2-tetradecanoyl-sn-glycerol 3-phosphate + H2O → 2 H+ + Glycerol 3-phosphate + Tetradecanoate (n-C14:0)  (cytoplasm)
   Genes: G_MDZ5625920__46__1
   MetaNetX MNXR101163

110. 2-acyl-glycerophospho-ethanolamine acyltransferase (n-C14:0)
   2-Acyl-sn-glycero-3-phosphoethanolamine (n-C14:0) + ATP + Tetradecanoate (n-C14:0) → Diphosphate + Phosphatidylethanolamine (ditetradecanoyl, n-C14:0) + AMP  (cytoplasm)
   Genes: G_MDZ5627363__46__1 or G_MDZ5629279__46__1 or G_MDZ5626470__46__1 or G_MDZ5627785__46__1 or G_MDZ5629520__46__1 or G_MDZ5627654__46__1
   MetaNetX MNXR94758

111. 2-acyl-glycerophospho-glycerol acyltransferase (n-C14:0)
   ATP + Tetradecanoate (n-C14:0) + 2-Acyl-sn-glycero-3-phosphoglycerol (n-C14:0) → Diphosphate + AMP + Phosphatidylglycerol (ditetradecanoyl, n-C14:0)  (cytoplasm)
   Genes: G_MDZ5627363__46__1 or G_MDZ5629279__46__1 or G_MDZ5626470__46__1 or G_MDZ5627785__46__1 or G_MDZ5629520__46__1 or G_MDZ5627654__46__1
   MetaNetX MNXR94772

112. Lysophospholipase L2 (2-acylglycerophosphotidate, n-C16:0), EC 3.1.1.5
   2-hexadecanoyl-sn-glycerol 3-phosphate + H2O → 2 H+ + Glycerol 3-phosphate + Hexadecanoate (n-C16:0)  (cytoplasm)
   Genes: G_MDZ5625920__46__1
   MetaNetX MNXR101165

113. Lysophospholipase L2 (2-acylglycerophosphotidate, n-C16:1)
   H2O + 2-hexadec-9-enoyl-sn-glycerol 3-phosphate → 2 H+ + Hexadecenoate (n-C16:1) + Glycerol 3-phosphate  (cytoplasm)
   Genes: G_MDZ5625920__46__1
   MetaNetX MNXR101166

114. 2-acyl-glycerophospho-ethanolamine acyltransferase (n-C16:1)
   Hexadecenoate (n-C16:1) + ATP + 2-Acyl-sn-glycero-3-phosphoethanolamine (n-C16:1) → Diphosphate + Phosphatidylethanolamine (dihexadec-9enoyl, n-C16:1) + AMP  (cytoplasm)
   Genes: G_MDZ5627654__46__1
   MetaNetX MNXR94761

115. 2-acyl-glycerophospho-glycerol acyltransferase (n-C16:1)
   Hexadecenoate (n-C16:1) + ATP + 2-Acyl-sn-glycero-3-phosphoglycerol (n-C16:1) → Phosphatidylglycerol (dihexadec-9-enoyl, n-C16:1) + Diphosphate + AMP  (cytoplasm)
   Genes: G_MDZ5627363__46__1 or G_MDZ5629279__46__1 or G_MDZ5626470__46__1 or G_MDZ5627785__46__1 or G_MDZ5629520__46__1 or G_MDZ5627654__46__1
   MetaNetX MNXR94775

116. Lysophospholipase L2 (2-acylglycerophosphotidate, n-C18:0), EC 3.1.1.5
   2-octadecanoyl-sn-glycerol 3-phosphate + H2O → 2 H+ + Glycerol 3-phosphate + Octadecanoate (n-C18:0)  (cytoplasm)
   Genes: G_MDZ5625920__46__1
   MetaNetX MNXR101167

117. Acyl-(acyl carrier protein):phosphate acyltransferase (C14:0)
   H+ + Phosphate + Myristoyl-ACP (n-C14:0ACP) → Tetradecanoyl-phosphate (n-C14:0) + Acyl carrier protein  (cytoplasm)
   Genes: G_MDZ5625329__46__1 and G_MDZ5625333__46__1
   MetaNetX MNXR95396

118. Acylphosphatase (C14:0)
   Tetradecanoyl-phosphate (n-C14:0) + H2O → 2 H+ + Phosphate + Tetradecanoate (n-C14:0)  (cytoplasm)
   Genes: G_MDZ5626208__46__1
   MetaNetX MNXR95877

119. Acyl-(acyl carrier protein):phosphate acyltransferase (C14:1)
   H+ + Cis-tetradec-7-enoyl-[acyl-carrier protein] (n-C14:1) + Phosphate → Tetradecanoyl-phosphate (n-C14:1) + Acyl carrier protein  (cytoplasm)
   Genes: G_MDZ5625329__46__1 and G_MDZ5625333__46__1
   MetaNetX MNXR95397

120. Acylphosphatase (C14:1)
   Tetradecanoyl-phosphate (n-C14:1) + H2O → 2 H+ + Phosphate + Tetradecenoate (n-C14:1)  (cytoplasm)
   Genes: G_MDZ5626208__46__1
   MetaNetX MNXR95878

121. Acyl-(acyl carrier protein):phosphate acyltransferase (C16:1)
   H+ + Cis-hexadec-9-enoyl-[acyl-carrier protein] (n-C16:1) + Phosphate → Hexadecanoyl-phosphate (n-C16:1) + Acyl carrier protein  (cytoplasm)
   Genes: G_MDZ5625333__46__1
   MetaNetX MNXR95399

122. Acylphosphatase (C16:1)
   Hexadecanoyl-phosphate (n-C16:1) + H2O → 2 H+ + Hexadecenoate (n-C16:1) + Phosphate  (cytoplasm)
   Genes: G_MDZ5626208__46__1
   MetaNetX MNXR95880

123. Acyl-(acyl carrier protein):phosphate acyltransferase (C18:0)
   H+ + Phosphate + Octadecanoyl-ACP (n-C18:0ACP) → Octadecanoyl-phosphate (n-C18:0) + Acyl carrier protein  (cytoplasm)
   Genes: G_MDZ5625333__46__1
   MetaNetX MNXR95400

124. Acylphosphatase (C18:0)
   H2O + Octadecanoyl-phosphate (n-C18:0) → 2 H+ + Octadecanoate (n-C18:0) + Phosphate  (cytoplasm)
   Genes: G_MDZ5626208__46__1
   MetaNetX MNXR95881

125. Acyl-(acyl carrier protein):phosphate acyltransferase (C12:0)
   H+ + Phosphate + Dodecanoyl-ACP (n-C12:0ACP) → Dodecanoly-phosphate (n-C12:0) + Acyl carrier protein  (cytoplasm)
   Genes: G_MDZ5625333__46__1 and G_MDZ5625329__46__1
   MetaNetX MNXR95395

126. Acylphosphatase (C12:0)
   Dodecanoly-phosphate (n-C12:0) + H2O → 2 H+ + Phosphate + Dodecanoate (n-C12:0)  (cytoplasm)
   Genes: G_MDZ5626208__46__1
   MetaNetX MNXR95876

127. Acyl-(acyl carrier protein):phosphate acyltransferase (C16:0)
   H+ + Phosphate + Palmitoyl-ACP (n-C16:0ACP) → Hexadecanoyl-phosphate (n-C16:0) + Acyl carrier protein  (cytoplasm)
   Genes: G_MDZ5625329__46__1 and G_MDZ5625333__46__1
   MetaNetX MNXR95398

128. Acylphosphatase (C16:0)
   Hexadecanoyl-phosphate (n-C16:0) + H2O → 2 H+ + Phosphate + Hexadecanoate (n-C16:0)  (cytoplasm)
   Genes: G_MDZ5626208__46__1
   MetaNetX MNXR95879

129. Acyl-(acyl carrier protein):phosphate acyltransferase (C18:1)
   H+ + Phosphate + Cis-octadec-11-enoyl-[acyl-carrier protein] (n-C18:1) → Octadecanoyl-phosphate (n-C18:1) + Acyl carrier protein  (cytoplasm)
   Genes: G_MDZ5625329__46__1 and G_MDZ5625333__46__1
   MetaNetX MNXR95401

130. Acylphosphatase (C18:1)
   H2O + Octadecanoyl-phosphate (n-C18:1) → 2 H+ + Octadecenoate (n-C18:1) + Phosphate  (cytoplasm)
   Genes: G_MDZ5626208__46__1
   MetaNetX MNXR95882

131. 2-acyl-glycerophospho-glycerol acyltransferase (n-C18:1)
   Octadecenoate (n-C18:1) + ATP + 2-Acyl-sn-glycero-3-phosphoglycerol (n-C18:1) → Diphosphate + Phosphatidylglycerol (dioctadec-11-enoyl, n-C18:1) + AMP  (cytoplasm)
   Genes: G_MDZ5627654__46__1
   MetaNetX MNXR94777

132. 2-acyl-glycerophospho-ethanolamine acyltransferase (n-C18:1)
   Octadecenoate (n-C18:1) + ATP + 2-Acyl-sn-glycero-3-phosphoethanolamine (n-C18:1) → Phosphatidylethanolamine (dioctadec-11-enoyl, n-C18:1) + Diphosphate + AMP  (cytoplasm)
   Genes: G_MDZ5627363__46__1 or G_MDZ5629279__46__1 or G_MDZ5626470__46__1 or G_MDZ5627785__46__1 or G_MDZ5629520__46__1 or G_MDZ5627654__46__1
   MetaNetX MNXR94763

133. Lysophospholipase L1 (2-acylglycerophosphotidate, n-C18:1) (periplasm)
   H2O + 1-octadec-11-enoyl-sn-glycerol 3-phosphate → Octadecenoate (n-C18:1) + H+ + Glycerol 3-phosphate  (periplasm)
   Genes: G_MDZ5628036__46__1
   MetaNetX MNXR101147

134. Lysophospholipase L1 (2-acylglycerophosphoglycerol, n-C14:0) (periplasm)
   H2O + 1-Acyl-sn-glycero-3-phosphoglycerol (n-C14:0) → H+ + Tetradecanoate (n-C14:0) + Glycerophosphoglycerol  (periplasm)
   Genes: G_MDZ5628036__46__1
   MetaNetX MNXR101156

135. Lysophospholipase L1 (2-acylglycerophosphoethanolamine, n-C16:1) (periplasm)
   H2O + 1-Acyl-sn-glycero-3-phosphoethanolamine (n-C16:1) → H+ + Sn-Glycero-3-phosphoethanolamine + Hexadecenoate (n-C16:1)  (periplasm)
   Genes: G_MDZ5628036__46__1
   MetaNetX MNXR101152

136. Glycerophosphodiester phosphodiesterase (Glycerophosphoethanolamine), EC 3.1.4.46, 3.1.4.2
   H2O + Sn-Glycero-3-phosphoethanolamine → H+ + Glycerol 3-phosphate + Ethanolamine  (periplasm)
   Genes: G_MDZ5628033__46__1
   Rhea 29320, 29322; KEGG R01470; MetaNetX MNXR100411

137. Lysophospholipase L1 (2-acylglycerophosphoethanolamine, n-C14:0) (periplasm)
   H2O + 1-Acyl-sn-glycero-3-phosphoethanolamine (n-C14:0) → H+ + Sn-Glycero-3-phosphoethanolamine + Tetradecanoate (n-C14:0)  (periplasm)
   Genes: G_MDZ5628036__46__1
   MetaNetX MNXR101149

138. Lysophospholipase L1 (2-acylglycerophosphoglycerol, n-C12:0) (periplasm)
   H2O + 1-Acyl-sn-glycero-3-phosphoglycerol (n-C12:0) → H+ + Glycerophosphoglycerol + Dodecanoate (n-C12:0)  (periplasm)
   Genes: G_MDZ5628036__46__1
   MetaNetX MNXR101155

139. Lysophospholipase L1 (2-acylglycerophosphoglycerol, n-C16:1) (periplasm)
   H2O + 1-Acyl-sn-glycero-3-phosphoglycerol (n-C16:1) → H+ + Glycerophosphoglycerol + Hexadecenoate (n-C16:1)  (periplasm)
   Genes: G_MDZ5628036__46__1
   MetaNetX MNXR101159

140. Lysophospholipase L1 (2-acylglycerophosphoglycerol, n-C16:0) (periplasm)
   H2O + 1-Acyl-sn-glycero-3-phosphoglycerol (n-C16:0) → Hexadecanoate (n-C16:0) + H+ + Glycerophosphoglycerol  (periplasm)
   Genes: G_MDZ5628036__46__1
   MetaNetX MNXR101158

141. Lysophospholipase L1 (2-acylglycerophosphoethanolamine, n-C18:1) (periplasm)
   H2O + 1-Acyl-sn-glycero-3-phosphoethanolamine (n-C18:1) → Octadecenoate (n-C18:1) + H+ + Sn-Glycero-3-phosphoethanolamine  (periplasm)
   Genes: G_MDZ5628036__46__1
   MetaNetX MNXR101154

142. Lysophospholipase L1 (2-acylglycerophosphoethanolamine, n-C18:0) (periplasm)
   H2O + 1-Acyl-sn-glycero-3-phosphoethanolamine (n-C18:0) → H+ + Sn-Glycero-3-phosphoethanolamine + Octadecanoate (n-C18:0)  (periplasm)
   Genes: G_MDZ5628036__46__1
   MetaNetX MNXR143196

143. Lysophospholipase L1 (2-acylglycerophosphoethanolamine, n-C16:0) (periplasm)
   H2O + 1-Acyl-sn-glycero-3-phosphoethanolamine (n-C16:0) → Hexadecanoate (n-C16:0) + H+ + Sn-Glycero-3-phosphoethanolamine  (periplasm)
   Genes: G_MDZ5628036__46__1
   Rhea 40891, 40893; MetaNetX MNXR101151

144. Lysophospholipase L1 (2-acylglycerophosphoethanolamine, n-C14:1) (periplasm)
   H2O + 1-Acyl-sn-glycero-3-phosphoethanolamine (n-C14:1) → H+ + Sn-Glycero-3-phosphoethanolamine + Tetradecenoate (n-C14:1)  (periplasm)
   Genes: G_MDZ5628036__46__1
   MetaNetX MNXR101150

145. Lysophospholipase L1 (2-acylglycerophosphoglycerol, n-C18:1) (periplasm)
   H2O + 1-Acyl-sn-glycero-3-phosphoglycerol (n-C18:1) → Octadecenoate (n-C18:1) + H+ + Glycerophosphoglycerol  (periplasm)
   Genes: G_MDZ5628036__46__1
   MetaNetX MNXR101161

146. Lysophospholipase L1 (2-acylglycerophosphoglycerol, n-C18:0) (periplasm)
   H2O + 1-Acyl-sn-glycero-3-phosphoglycerol (n-C18:0) → H+ + Octadecanoate (n-C18:0) + Glycerophosphoglycerol  (periplasm)
   Genes: G_MDZ5628036__46__1
   MetaNetX MNXR101160

147. Aldose reductase (acetol)
   H+ + NADH + Acetol cytosol → NAD+ + (R)-Propane-1,2-diol  (cytoplasm)
   Genes: G_MDZ5629614__46__1
   MetaNetX MNXR95790

148. Diacylglycerol kinase (n-C12:0)
   ATP + 1,2-Diacyl-sn-glycerol (didodecanoyl, n-C12:0) → H+ + ADP + 1,2-didodecanoyl-sn-glycerol 3-phosphate  (cytoplasm)
   Genes: G_MDZ5626261__46__1
   MetaNetX MNXR97091

149. Phospholipase A1 (phosphatidate, n-C18:0) (periplasm), EC 3.1.1.32
   H2O + 1,2-dioctadecanoyl-sn-glycerol 3-phosphate → Octadecanoate (n-C18:0) + 2-octadecanoyl-sn-glycerol 3-phosphate  (periplasm)
   Genes: G_MDZ5628624__46__1
   MetaNetX MNXR102972

150. Phospholipase A1 (phosphatidate, n-C16:0) (periplasm), EC 3.1.1.32
   H2O + 1,2-dihexadecanoyl-sn-glycerol 3-phosphate → Hexadecanoate (n-C16:0) + 2-hexadecanoyl-sn-glycerol 3-phosphate  (periplasm)
   Genes: G_MDZ5628624__46__1
   MetaNetX MNXR102970

151. Phospholipase A1 (phosphatidate, n-C14:1) (periplasm), EC 3.1.1.32
   H2O + 1,2-ditetradec-7-enoyl-sn-glycerol 3-phosphate → 2-tetradec-7-enoyl-sn-glycerol 3-phosphate + Tetradecenoate (n-C14:1)  (periplasm)
   Genes: G_MDZ5628624__46__1
   MetaNetX MNXR102969

152. Phospholipase A1 (phosphatidate, n-C14:0) (periplasm), EC 3.1.1.32
   H2O + 1,2-ditetradecanoyl-sn-glycerol 3-phosphate → 2-tetradecanoyl-sn-glycerol 3-phosphate + Tetradecanoate (n-C14:0)  (periplasm)
   Genes: G_MDZ5628624__46__1
   MetaNetX MNXR102968

153. Phospholipase A1 (phosphatidate, n-C12:0) (periplasm), EC 3.1.1.32
   H2O + 1,2-didodecanoyl-sn-glycerol 3-phosphate → Dodecanoate (n-C12:0) + 2-dodecanoyl-sn-glycerol 3-phosphate  (periplasm)
   Genes: G_MDZ5628624__46__1
   MetaNetX MNXR102967

154. Phospholipase A2 (phosphatidylethanolamine, n-C12:0) (periplasm)
   H2O + Phosphatidylethanolamine (didodecanoyl, n-C12:0) → H+ + 1-Acyl-sn-glycero-3-phosphoethanolamine (n-C12:0) + Dodecanoate (n-C12:0)  (periplasm)
   Genes: G_MDZ5628624__46__1
   MetaNetX MNXR102996

155. Lysophospholipase L1 (2-acylglycerophosphoethanolamine, n-C12:0) (periplasm)
   H2O + 1-Acyl-sn-glycero-3-phosphoethanolamine (n-C12:0) → H+ + Sn-Glycero-3-phosphoethanolamine + Dodecanoate (n-C12:0)  (periplasm)
   Genes: G_MDZ5628036__46__1
   MetaNetX MNXR101148

156. Phospholipase A1 (phosphatidylethanolamine, n-C18:0) (periplasm), EC 3.1.1.32
   H2O + Phosphatidylethanolamine (dioctadecanoyl, n-C18:0) → H+ + Octadecanoate (n-C18:0) + 2-Acyl-sn-glycero-3-phosphoethanolamine (n-C18:0)  (periplasm)
   Genes: G_MDZ5628624__46__1
   MetaNetX MNXR102979

157. Phospholipase A1 (phosphatidylethanolamine, n-C16:0) (periplasm), EC 3.1.1.32
   H2O + Phosphatidylethanolamine (dihexadecanoyl, n-C16:0) → Hexadecanoate (n-C16:0) + H+ + 2-Acyl-sn-glycero-3-phosphoethanolamine (n-C16:0)  (periplasm)
   Genes: G_MDZ5628624__46__1
   MetaNetX MNXR102977

158. Phospholipase A1 (phosphatidylethanolamine, n-C14:0) (periplasm)
   Phosphatidylethanolamine (ditetradecanoyl, n-C14:0) + H2O → 2-Acyl-sn-glycero-3-phosphoethanolamine (n-C14:0) + H+ + Tetradecanoate (n-C14:0)  (periplasm)
   Genes: G_MDZ5628624__46__1
   MetaNetX MNXR102975

159. Apolipoprotein N-acyltransferase (phosphatidylethanolamine, periplasm)
   Applipoprotein + Phosphatidylethanolamine (dihexadecanoyl, n-C16:0) → Lipoprotein + 2-Acyl-sn-glycero-3-phosphoethanolamine (n-C16:0)  (periplasm)
   Genes: G_MDZ5628546__46__1
   MetaNetX MNXR95782